Glycolysis / Gluconeogenesis in an organism or community that the file does not name
Subsystem of bin10.mdl (vicru93/Community-scale-metabolic-modelling-in-AD), a genome-scale metabolic model of an organism or community that the file does not name. It holds 10 reactions and 12 genes.
The model file names no subsystems; reactions are grouped by the subsystem or pathway that their identifiers have in BiGG, VMH, KEGG or MetaCyc, so a group may be only a fragment of its pathway.

- 2-Phospho-D-glycerate ⇌ 3-Phosphoglycerate in the cytosol. 2-Phospho-D-glycerate 2,3-phosphomutase (EC 5.4.2.1, 5.4.2.12, 5.4.2.11), encoded by bin10_SPAdes_re-assembly_contigs.fa_assembly.RAST.CDS.87 and bin10_SPAdes_re-assembly_contigs.fa_assembly.RAST.CDS.50 and bin10_SPAdes_re-assembly_contigs.fa_assembly.RAST.CDS.87_mRNA and bin10_SPAdes_re-assembly_contigs.fa_assembly.RAST.CDS.50_mRNA.
- ATP + 3-Phosphoglycerate → ADP + 1,3-Bisphospho-D-glycerate in the cytosol. ATP:3-phospho-D-glycerate 1-phosphotransferase (EC 2.7.2.3), no gene assigned.
- 1,3-Bisphospho-D-glycerate + NADH + H+ → Glyceraldehyde3-phosphate + NAD + Phosphate in the cytosol. D-Glyceraldehyde-3-phosphate:NAD+ oxidoreductase(phosphorylating) (EC 1.2.1.59, 1.2.1.12), no gene assigned.
- Glyceraldehyde3-phosphate → Glycerone-phosphate in the cytosol. D-glyceraldehyde-3-phosphate aldose-ketose-isomerase (EC 5.3.1.1), no gene assigned.
- 2-Phospho-D-glycerate ⇌ H2O + Phosphoenolpyruvate in the cytosol. 2-phospho-D-glycerate hydro-lyase (phosphoenolpyruvate-forming) (EC 4.2.1.11), encoded by bin10_SPAdes_re-assembly_contigs.fa_assembly.RAST.CDS.5 and bin10_SPAdes_re-assembly_contigs.fa_assembly.RAST.CDS.5_mRNA.
- ADP + Phosphoenolpyruvate + H+ → ATP + Pyruvate in the cytosol. ATP:pyruvate 2-O-phosphotransferase (EC 2.7.1.40), encoded by bin10_SPAdes_re-assembly_contigs.fa_assembly.RAST.CDS.175_mRNA and bin10_SPAdes_re-assembly_contigs.fa_assembly.RAST.CDS.175.
- CoA + Pyruvate + 2 Oxidizedferredoxin → CO2 + Acetyl-CoA + H+ + 2 Reducedferredoxin in the cytosol. pyruvate:ferredoxin 2-oxidoreductase (CoA-acetylating) (EC 1.2.7.1, 1.2.7.-), encoded by bin10_SPAdes_re-assembly_contigs.fa_assembly.RAST.CDS.124 or bin10_SPAdes_re-assembly_contigs.fa_assembly.RAST.CDS.125 or bin10_SPAdes_re-assembly_contigs.fa_assembly.RAST.CDS.124.
- ADP + Phosphate + Acetyl-CoA → ATP + CoA + Acetate in the cytosol. Acetate:CoA ligase (ADP-forming) (EC 6.2.1.13), encoded by bin10_SPAdes_re-assembly_contigs.fa_assembly.RAST.CDS.126 and bin10_SPAdes_re-assembly_contigs.fa_assembly.RAST.CDS.126_mRNA.
- Pyruvate + TPP + H+ → CO2 + 2-Hydroxyethyl-ThPP in the cytosol. pyruvate:thiamin diphosphate acetaldehydetransferase (decarboxylating) (EC 4.1.1.1, 1.2.4.1, 2.2.1.6), no gene assigned.
- 2-Hydroxyethyl-ThPP → Acetaldehyde + TPP in the cytosol. rxn00544 (EC 4.1.1.1), no gene assigned.